Pathway: Terpenoid backbone biosynthesis - Paenibacillus polymyxa M1
KEGG pathway ppo00900
Organism: Paenibacillus polymyxa M1 (Prokaryotes > Bacteria > Bacilli > Paenibacillus)
Genes are placed on KEGG's reference pathway by orthology. The organism may not use every step.
Class: Metabolism > Metabolism of terpenoids and polyketides

Terpenoids, also known as isoprenoids, are a large class of natural products consisting of isoprene (C5) units. There are two biosynthetic pathways, the mevalonate pathway and the non-mevalonate pathway or the MEP/DOXP pathway, for the terpenoid building blocks: isopentenyl diphosphate (IPP) and dimethylallyl diphosphate (DMAPP). The action of prenyltransferases then generates higher-order building blocks: geranyl diphosphate (GPP), farsenyl diphosphate (FPP), and geranylgeranyl diphosphate (GGPP), which are the precursors of monoterpenoids (C10), sesquiterpenoids (C15), and diterpenoids (C20), respectively. Condensation of these building blocks gives rise to the precursors of sterols (C30) and carotenoids (C40). The MEP/DOXP pathway is absent in higher animals and fungi, but in green plants the MEP/DOXP and mevalonate pathways co-exist in separate cellular compartments. The MEP/DOXP pathway, operating in the plastids, is responsible for the formation of essential oil monoterpenes and linalyl acetate, some sesquiterpenes, diterpenes, and carotenoids and phytol. The mevalonate pathway, operating in the cytosol, gives rise to triterpenes, sterols, and most sesquiterpenes.

[C5 isoprenoid biosynthesis, non-mevalonate pathway (module M00096, complete in this genome)]
1) D-Glyceraldehyde 3-phosphate + Pyruvate <=> 1-Deoxy-D-xylulose 5-phosphate. Pyruvate + D-Glyceraldehyde 3-phosphate <=> 1-Deoxy-D-xylulose 5-phosphate + CO2 (R05636, EC 2.2.1.7). Catalysed by 1-deoxy-D-xylulose-5-phosphate synthase: dxs (PPM_3027).
2) 1-Deoxy-D-xylulose 5-phosphate => 2-C-Methyl-D-erythritol 4-phosphate. 2-C-Methyl-D-erythritol 4-phosphate + NADP+ <=> 1-Deoxy-D-xylulose 5-phosphate + NADPH + H+ (R05688, EC 1.1.1.267). Catalysed by 1-deoxy-D-xylulose-5-phosphate reductoisomerase: dxr (PPM_1924).
3) 2-C-Methyl-D-erythritol 4-phosphate => 4-(Cytidine 5'-diphospho)-2-C-methyl-D-erythritol. 2-C-Methyl-D-erythritol 4-phosphate + CTP <=> 4-(Cytidine 5'-diphospho)-2-C-methyl-D-erythritol + Diphosphate (R05633, EC 2.7.7.60). Catalysed by 2-C-methyl-D-erythritol 4-phosphate cytidylyltransferase: ispD (PPM_4479).
4) 4-(Cytidine 5'-diphospho)-2-C-methyl-D-erythritol => 2-Phospho-4-(cytidine 5'-diphospho)-2-C-methyl-D-erythritol. 4-(Cytidine 5'-diphospho)-2-C-methyl-D-erythritol + ATP <=> 2-Phospho-4-(cytidine 5'-diphospho)-2-C-methyl-D-erythritol + ADP (R05634, EC 2.7.1.148). Catalysed by 4-diphosphocytidyl-2-C-methyl-D-erythritol kinase: ispE (PPM_0030).
5) 2-Phospho-4-(cytidine 5'-diphospho)-2-C-methyl-D-erythritol => 2-C-Methyl-D-erythritol 2,4-cyclodiphosphate. 2-Phospho-4-(cytidine 5'-diphospho)-2-C-methyl-D-erythritol <=> 2-C-Methyl-D-erythritol 2,4-cyclodiphosphate + CMP (R05637, EC 4.6.1.12). Catalysed by 2-C-methyl-D-erythritol 2,4-cyclodiphosphate synthase: ispF (PPM_4478).
6) 2-C-Methyl-D-erythritol 2,4-cyclodiphosphate => 1-Hydroxy-2-methyl-2-butenyl 4-diphosphate. 2-C-Methyl-D-erythritol 2,4-cyclodiphosphate + 2 Reduced ferredoxin <=> 1-Hydroxy-2-methyl-2-butenyl 4-diphosphate + H2O + 2 Oxidized ferredoxin (R08689, EC 1.17.7.1). Catalysed by (E)-4-hydroxy-3-methylbut-2-enyl-diphosphate synthase: gcpE (PPM_3908). Alternatively: 1-Hydroxy-2-methyl-2-butenyl 4-diphosphate + H2O + Oxidized flavodoxin <=> 2-C-Methyl-D-erythritol 2,4-cyclodiphosphate + Reduced flavodoxin (R10859, EC 1.17.7.3). Catalysed by (E)-4-hydroxy-3-methylbut-2-enyl-diphosphate synthase: gcpE.
7) 1-Hydroxy-2-methyl-2-butenyl 4-diphosphate => Isopentenyl diphosphate. 1-Hydroxy-2-methyl-2-butenyl 4-diphosphate + 2 Reduced ferredoxin + 2 H+ <=> Isopentenyl diphosphate + 2 Oxidized ferredoxin + H2O (R05884, EC 1.17.7.4). Catalysed by 4-hydroxy-3-methylbut-2-en-1-yl diphosphate reductase: lytB (PPM_1389).
8) Isopentenyl diphosphate <=> Dimethylallyl diphosphate (R01123, EC 5.3.3.2). Catalysed by isopentenyl-diphosphate Delta-isomerase: M1_5077 (PPM_4641).

[C10-C20 isoprenoid biosynthesis, bacteria (module M00364, complete in this genome)]
1) Dimethylallyl diphosphate + Isopentenyl diphosphate => Geranyl diphosphate. Dimethylallyl diphosphate + Isopentenyl diphosphate <=> Diphosphate + Geranyl diphosphate (R01658, EC 2.5.1.1). Catalysed by geranylgeranyl diphosphate synthase, type II: crtE (PPM_3028).
2) Geranyl diphosphate + Isopentenyl diphosphate => trans,trans-Farnesyl diphosphate. Geranyl diphosphate + Isopentenyl diphosphate <=> Diphosphate + trans,trans-Farnesyl diphosphate (R02003, EC 2.5.1.10). Catalysed by geranylgeranyl diphosphate synthase, type II: crtE.
3) trans,trans-Farnesyl diphosphate + Isopentenyl diphosphate => Geranylgeranyl diphosphate. trans,trans-Farnesyl diphosphate + Isopentenyl diphosphate <=> Diphosphate + Geranylgeranyl diphosphate (R02061, EC 2.5.1.29). Catalysed by geranylgeranyl diphosphate synthase, type II: crtE.

[Further reactions]
Acetyl-CoA <=> Acetoacetyl-CoA. 2 Acetyl-CoA <=> CoA + Acetoacetyl-CoA (R00238, EC 2.3.1.9). Catalysed by acetyl-CoA C-acetyltransferase: atoB (PPM_1146).
trans-Anhydromevalonate 5-phosphate => Isopentenyl phosphate. trans-Anhydromevalonate 5-phosphate <=> Isopentenyl phosphate + CO2 (R12895, EC 4.1.1.126). Catalysed by flavin prenyltransferase: yclB (PPM_0382), ubiX (PPM_2938).
1-Hydroxy-2-methyl-2-butenyl 4-diphosphate => Dimethylallyl diphosphate. Dimethylallyl diphosphate + 2 Oxidized ferredoxin + H2O <=> 1-Hydroxy-2-methyl-2-butenyl 4-diphosphate + 2 Reduced ferredoxin + 2 H+ (R08210, EC 1.17.7.4). Catalysed by 4-hydroxy-3-methylbut-2-en-1-yl diphosphate reductase: lytB.
trans,trans-Farnesyl diphosphate => di-trans,poly-cis-Undecaprenyl diphosphate. trans,trans-Farnesyl diphosphate + 8 Isopentenyl diphosphate <=> di-trans,poly-cis-Undecaprenyl diphosphate + 8 Diphosphate (R06447, EC 2.5.1.31). Catalysed by undecaprenyl diphosphate synthase: uppS (PPM_1922).
trans,trans-Farnesyl diphosphate => all-trans-Heptaprenyl diphosphate. trans,trans-Farnesyl diphosphate + 4 Isopentenyl diphosphate <=> all-trans-Heptaprenyl diphosphate + 4 Diphosphate (R09247, EC 2.5.1.30). Catalysed by heptaprenyl diphosphate synthase component 1: hepS (PPM_2941); heptaprenyl diphosphate synthase component 2: hepT (PPM_2936).

[Compounds on the reference map, across all species]
Pyruvate; Acetyl-CoA; D-Glyceraldehyde 3-phosphate; Isopentenyl diphosphate; Dimethylallyl diphosphate; Acetoacetyl-CoA; Geranyl diphosphate; Geranylgeranyl diphosphate; (S)-3-Hydroxy-3-methylglutaryl-CoA; (R)-Mevalonate; trans,trans-Farnesyl diphosphate; (R)-5-Phosphomevalonate; (2E,6E)-Farnesol; (R)-5-Diphosphomevalonate; all-trans-Hexaprenyl diphosphate; cis-1,4-Polyisoprene; 2-trans,6-trans-Farnesal; all-trans-Nonaprenyl diphosphate; all-trans-Octaprenyl diphosphate; all-trans-Heptaprenyl diphosphate; Protein C-terminal S-farnesyl-L-cysteine; di-trans,poly-cis-Undecaprenyl diphosphate; Protein C-terminal S-farnesyl-L-cysteine methyl ester; Phytyl diphosphate; ditrans,polycis-Polyprenyl diphosphate; Polyprenol; 2-C-Methyl-D-erythritol 4-phosphate; 4-(Cytidine 5'-diphospho)-2-C-methyl-D-erythritol; 2-Phospho-4-(cytidine 5'-diphospho)-2-C-methyl-D-erythritol; 1-Deoxy-D-xylulose 5-phosphate; 2-C-Methyl-D-erythritol 2,4-cyclodiphosphate; 1-Hydroxy-2-methyl-2-butenyl 4-diphosphate; Isoprene; 2-cis,6-trans-Farnesyl diphosphate; all-trans-Decaprenyl diphosphate; trans,octacis-Decaprenyl diphosphate; Farnesylcysteine; 2-cis,6-cis-Farnesyl diphosphate; tritrans,heptacis-Undecaprenyl diphosphate; trans,polycis-Polyprenyl diphosphate; S-Farnesyl protein; trans,trans-Farnesyl phosphate; Isopentenyl phosphate; (R)-Mevalonate 3-phosphate; (R)-Mevalonate 3,5-bisphosphate; trans-Anhydromevalonate 5-phosphate

[Modules complete in this genome]
C10-C20 isoprenoid biosynthesis, bacteria (M00364)
C5 isoprenoid biosynthesis, non-mevalonate pathway (M00096)

[Related pathways]
Glycolysis / Gluconeogenesis; Ubiquinone and other terpenoid-quinone biosynthesis; Cysteine and methionine metabolism
